32040.0 (lanl/friendlyNets): Synthesis and degradation of ketone bodies
Organism: Paracidovorax konjaci
3 reactions and 4 genes.
The model file names no subsystems; reactions are grouped by the subsystem or pathway that their identifiers have in BiGG, VMH, KEGG or MetaCyc, so a group may be only a fragment of its pathway.

- NAD + (R)-3-Hydroxybutanoate <-> NADH + H+ + Acetoacetate in the cytosol. (R)-3-Hydroxybutanoate:NAD+ oxidoreductase (EC 1.1.1.30), encoded by SFE22871.1.
- Succinyl-CoA + Acetoacetate <-> Succinate + Acetoacetyl-CoA in the cytosol. succinyl-CoA:acetoacetate CoA-transferase (EC 2.8.3.5), encoded by SFD65101.1 or SFD65084.1.
- HMG-CoA <-> Acetyl-CoA + Acetoacetate in the cytosol. (S)-3-hydroxy-3-methylglutaryl-CoA acetoacetate-lyase (acetyl-CoA-forming) (EC 4.1.3.4), encoded by SFD86912.1.

Genes: SFD65101.1, SFD65084.1, SFE22871.1, SFD86912.1